Path2Models BMID000000141142: Fructose and mannose metabolism
Organism: Corallococcus coralloides (strain ATCC 25202 / DSM 2259 / NBRC 100086 / M2)
13 reactions and 16 genes.
The model assigns no subsystems; reactions are grouped by the KEGG pathway of their KEGG reaction, so a group may be only a fragment of its pathway. Arrows are two-way because the pipeline did not curate directions.

1. D-fructose-1,6-bisphosphate D-glyceraldehyde-3-phosphate-lyase (glycerone-phosphate-forming) (MNXR2184_i), EC 4.1.2.13
   D-fructofuranose 1,6-bisphosphate(4-) <=> D-glyceraldehyde 3-phosphate + glycerone phosphate  (intracellular)
   Genes: COCOR_01449 or COCOR_04259

2. D-glyceraldehyde-3-phosphate aldose-ketose-isomerase (MNXR5115_i), EC 5.3.1.1
   glycerone phosphate <=> D-glyceraldehyde 3-phosphate  (intracellular)
   Genes: COCOR_05244

3. D-Fructose 1-phosphate D-glyceraldehyde-3-phosphate-lyase (MNXR2185_i), EC 4.1.2.13
   D-glyceraldehyde + glycerone phosphate <=> D-fructofuranose 1-phosphate(2-)  (intracellular)
   Genes: COCOR_01449 or COCOR_04259

4. ATP:D-fructose-1-phosphate 6-phosphotransferase (MNXR2301_i), EC 2.7.1.56
   H(+) + D-fructofuranose 1,6-bisphosphate(4-) + ADP <=> ATP + D-fructofuranose 1-phosphate(2-)  (intracellular)
   Genes: COCOR_00332

5. L-Fuculose-1-phosphate lactaldehyde-lyase (MNXR2194_i), EC 4.1.2.17
   (S)-lactaldehyde + glycerone phosphate <=> L-fuculose 1-phosphate(2-)  (intracellular)
   Genes: COCOR_06999

6. ATP:D-fructose-6-phosphate 1-phosphotransferase (MNXR39694_i), EC 2.7.1.11
   H(+) + D-fructofuranose 1,6-bisphosphate(4-) + ADP <=> ATP + beta-D-fructofuranose 6-phosphate(2-)  (intracellular)
   Genes: COCOR_03924 or COCOR_06991 or COCOR_03323

7. D-Fructose-1,6-bisphosphate 1-phosphohydrolase (MNXR39683_i), EC 3.1.3.11
   H2O + D-fructofuranose 1,6-bisphosphate(4-) <=> beta-D-fructofuranose 6-phosphate(2-) + phosphate  (intracellular)
   Genes: COCOR_03323 or COCOR_03924 or COCOR_06991

8. ATP:D-fructose 6-phosphotransferase (MNXR35952_i), EC 2.7.1.1, 2.7.1.4
   H(+) + ADP + beta-D-fructofuranose 6-phosphate(2-) <=> beta-D-fructofuranose + ATP  (intracellular)
   Genes: COCOR_04956

9. diphosphate:D-fructose-6-phosphate 1-phosphotransferase (MNXR39690_i), EC 2.7.1.90
   H(+) + D-fructofuranose 1,6-bisphosphate(4-) + phosphate <=> diphosphate(3-) + beta-D-fructofuranose 6-phosphate(2-)  (intracellular)
   Genes: COCOR_03323 or COCOR_03924 or COCOR_06991

10. D-mannose 6-phosphate 1,6-phosphomutase (MNXR4351_i), EC 5.4.2.8
   alpha-D-mannose 1-phosphate(2-) <=> D-mannopyranose 6-phosphate(2-)  (intracellular)
   Genes: COCOR_06194 or COCOR_07094

11. Protein-N(pai)-phosphohistidine:sugar N(pai)-phosphotransferase (MNXR15097_i), EC 2.7.1.69
   2 H(+) + D-mannopyranose 6-phosphate(2-) + Protein histidine <=> D-mannopyranose + Protein N(pi)-phospho-L-histidine  (intracellular)
   Genes: COCOR_07125 or COCOR_07126 or COCOR_07127 or COCOR_07128

12. ATP:D-mannose 6-phosphotransferase (MNXR2949_i), EC 2.7.1.1, 2.7.1.7
   H(+) + D-mannopyranose 6-phosphate(2-) + ADP <=> D-mannopyranose + ATP  (intracellular)
   Genes: COCOR_07125 or COCOR_07126 or COCOR_07127 or COCOR_07128

13. GDP-mannose 4,6-hydro-lyase (GDP-4-dehydro-6-deoxy-D-mannose-forming) (MNXR2783_i), EC 4.2.1.47
   H2O + GDP-4-dehydro-6-deoxy-alpha-D-mannose(2-) <=> GDP-alpha-D-mannose  (intracellular)
   Genes: COCOR_02241

Genes: COCOR_01449, COCOR_04259, COCOR_05244, COCOR_03924, COCOR_06991, COCOR_03323, COCOR_07125, COCOR_07126, COCOR_07127, COCOR_07128, COCOR_04956, COCOR_06194, COCOR_07094, COCOR_02241, COCOR_00332, COCOR_06999